One subsystem of Path2Models BMID000000140892, a genome-scale metabolic model of Streptococcus pneumoniae (strain 70585): 3 reactions and 2 genes.
The model assigns no subsystems; reactions are grouped by the KEGG pathway of their KEGG reaction, so a group may be only a fragment of its pathway. Arrows are two-way because the pipeline did not curate directions.

- H2O + MNXM9280 ⇌ N-acetyl-D-galactosamine + MNXM9325 in the intracellular. R07809_c (EC 3.2.1.52), encoded by SP70585_0124. KEGG R07809.
- H2O + MNXM7904 ⇌ N-acetyl-D-galactosamine + MNXM9325 in the intracellular. R07810_c (EC 3.2.1.52), encoded by SP70585_0124. KEGG R07810.
- H2O + MNXM9339 ⇌ D-glucopyranuronate + MNXM9322 in the intracellular. MNXR17580_i (EC 3.2.1.31), encoded by SP70585_2241. KEGG R07818.

Genes: SP70585_0124, SP70585_2241

Subsystem: Glycosaminoglycan degradation